120959.22 (emmamglass/ProbioticsAndWomensHealth), a genome-scale metabolic model of Mycobacterium kubicae: subsystems with one or two reactions
The model file names no subsystems; reactions are grouped by the subsystem or pathway that their identifiers have in BiGG, VMH, KEGG or MetaCyc, so a group may be only a fragment of its pathway.
The model names genes by KEGG entries, such as sge:DWG14_07166. These are probably homologs, not this organism's own genes.

Dioxin degradation
- SALC + NADH + O2 + 2 H+ -> Catechol + H2O + NAD + CO2 in the cytosol. Salicylate Nadh Oxygen Oxidoreductase 1 Hydroxylating Decarboxylating (EC 1.14.13.1), encoded by sge:DWG14_07166 or hne:HNE_1879 or mets:DK389_17595.

N-Glycan biosynthesis
- GDP-mannose + Dolichyl phosphate + H+ <-> Dolichyl phosphate D-mannose + GDP in the cytosol. GDPmannose:dolichyl-phosphate O-beta-D-mannosyltransferase (EC 2.4.1.83), encoded by mkn:MKAN_27390 or mkn:MKAN_01755 or mbu:Mbur_1615 or tbi:Tbis_1807 or oai:OLEAN_C32750 or noa:BKM31_23635 or mba:Mbar_A1132.
- UDP-glucose + H+ + Dolichyl phosphate <-> Dolichyl beta-D-glucosyl phosphate + UDP in the cytosol. Dolichyl-phosphate beta-glucosyltransferase (EC 2.4.1.117), encoded by tcu:Tcur_3994.

pyruvate fermentation to acetate and lactate I
- CoA + NAD + Pyruvate <-> Acetyl-CoA + NADH + CO2 in the cytosol. Pyruvate Dehydrogenase (EC 1.2.1.-, 1.2.1.M10, 1.2.4.1), encoded by swi:Swit_0839 or pir:VN12_09535 or mkn:MKAN_03325 or vmo:VMUT_1161 or cthm:CFE_2278 or mtu:Rv0843 or gsb:GSUB_12350 or sera:Ser39006_022430 or azz:DEW08_25810 or mfj:MFLOJ_27910 or nsr:NS506_03143 or sace:GIY23_15780.

unsaturated, even numbered fatty acid beta-oxidation
- 3-Hydroxybutanoyl-CoA <-> H2O + Crotonyl-CoA in the cytosol. Atech2 (EC 4.2.1.119, 4.2.1.17, 4.2.1.55), encoded by mshg:MSG_04537 or mmi:MMAR_0465 or mmal:CKJ54_07475 or mcz:BN45_51058 or sdf:ACG33_12435 or mav:MAV_3307 or mkn:MKAN_19490 or mit:OCO_35170 or mtu:Rv0456c or mav:MAV_1283 or mit:OCO_09560 or mcht:MCHIJ_42380 or mfj:MFLOJ_07070 or mpa:MAP_1486c or mkn:MKAN_09930 or mnv:MNVI_45510 or mkn:MKAN_11570 or amq:AMETH_1832 or mkn:MKAN_10305 or mkn:MKAN_13465 or fal:FRAAL4766 or dex:HWD60_13890 or mcx:BN42_20374 or mfj:MFLOJ_05350 or mkn:MKAN_08175 or mmi:MMAR_1004 or mav:MAV_1028 or mfj:MFLOJ_41210 or mkn:MKAN_13990 or dih:G7047_23800 or mli:MULP_04610 or mtu:Rv3039c.

Ether lipid metabolism
- Plasmenylethanolamine + H2O <-> Aminoethanol + 2-Acyl-1-(1-alkenyl)-sn-glycero-3-phosphate + H+ in the cytosol. R07385 (EC 3.1.4.4), encoded by nwa:Nwat_1713 or pspu:NA29_15260.

D-Arginine and D-ornithine metabolism
- 2,4-Diaminopentanoate + H2O + NADP <-> 2-Amino-4-oxopentanoate + NADPH + NH3 + H+ in the cytosol. D-Threo-2,4-Diaminopentanoate:Nadp+ Oxidoreductase(Deaminating) (EC 1.4.1.12), encoded by mfj:MFLOJ_58450 or mpa:MAP_3576 or mmi:MMAR_4582 or mmi:MMAR_5250 or mfj:MFLOJ_25310 or mmal:CKJ54_11115 or mmal:CKJ54_11145 or mir:OCQ_15750 or mav:MAV_4999 or mdu:MDUV_00200 or mpa:MAP_2013c or mavi:RC58_17490 or mrh:MycrhN_2705.
- H2O + NAD + 2,4-Diaminopentanoate <-> NADH + NH3 + H+ + 2-Amino-4-oxopentanoate in the cytosol. D-threo-2,4-diaminopentanoate:NAD+ oxidoreductase (deaminating) (EC 1.4.1.12), encoded by mfj:MFLOJ_58450 or mpa:MAP_3576 or mmi:MMAR_4582 or mmi:MMAR_5250 or mfj:MFLOJ_25310 or mmal:CKJ54_11115 or mmal:CKJ54_11145 or mir:OCQ_15750 or mav:MAV_4999 or mdu:MDUV_00200 or mpa:MAP_2013c or mavi:RC58_17490 or mrh:MycrhN_2705.

beta-alanine biosynthesis II
- ATP + CoA + Propionate -> PPi + AMP + H+ + Propionyl-CoA in the cytosol. Propionate--Coa Ligase (EC 6.2.1.1, 6.2.1.17), encoded by cwo:Cwoe_4442 or rch:RUM_09930 or lok:Loa_02491 or mkn:MKAN_12780.

molybdenum cofactor biosynthesis
- Molybdopterin + ATP <-> 5'-O-{[({[(5aR,8R,9aR)-2-amino-4-oxo-6-sulfanyl-7-sulfido-3,5,5a,8,9a,10-hexahydro-4H-pyrano[3,2-g]pteridin-8-yl]methoxy}phosphinato)oxy]phosphinato}adenosine + PPi in the cytosol. ATP:molybdopterin adenylyltransferase (EC 2.7.7.75), encoded by cfm:BJL90_13390 or rpne:NCTC8284_03738.
- Molybdate + 5'-O-{[({[(5aR,8R,9aR)-2-amino-4-oxo-6-sulfanyl-7-sulfido-3,5,5a,8,9a,10-hexahydro-4H-pyrano[3,2-g]pteridin-8-yl]methoxy}phosphinato)oxy]phosphinato}adenosine + H+ <-> Mo-molybdopterin + H2O + AMP in the cytosol. Adenylyl-Molybdopterin:Molybdate Molybdate Transferase (Amp-Forming) (EC 2.10.1.1), encoded by lxl:KDY119_02433 or aai:AARI_04680 or req:REQ_32790 or iva:Isova_2221 or rul:UC8_57360 or mcz:BN45_30022 or mcz:BN45_10481.

Penicillin and cephalosporin biosynthesis
- Cephalosporin C + H2O <-> Deacetylcephalosporin C + Acetate + H+ in the cytosol. Cephalosporin-C acetylhdrolase (EC 3.1.1.41), encoded by cai:Caci_3816 or txy:Thexy_1736 or plut:EI981_22675.

cyanate degradation
- H2CO3 + H+ <-> H2O + CO2 in the cytosol. Carbonic acid hydro-lyase (EC 4.2.1.1), encoded by mmi:MMAR_0913 or mmal:CKJ54_02300 or mul:MUL_3998 or mbd:MEBOL_006903 or mmae:MMARE11_12320.

Bisphenol degradation
- 4'-Hydroxyacetophenone + NADPH + O2 -> 4-Hydroxyphenylacetate + H2O + NADP in the cytosol. 4-Hydroxyacetophenone Monooxygenase (EC 1.14.13.84), encoded by myo:OEM_24870.

nylon-6 oligomer degradation
- N-(6-Aminohexanoyl)-6-aminohexanoate + H2O <-> 2 Epsilcapramine in the cytosol. N-(6-Aminohexanoyl)-6-aminohexanoate amidohydrolase (EC 3.5.1.46), encoded by ag:BAA05087.

superpathway of cytosolic glycolysis (plants), pyruvate dehydrogenase and TCA cycle
- NAD + CoA + 2-Oxoglutarate <-> Succinyl-CoA + NADH + CO2 in the cytosol. 2-Oxoglutarate dehydrogenase complex (EC 1.2.1.M9, 1.2.4.2, 1.8.1.4), encoded by bsd:BLASA_3982 or pir:VN12_09535 or cthm:CFE_2278 or gsb:GSUB_12350 or mfj:MFLOJ_27910 or ctr:CT_055 or mul:MUL_3575 or nsr:NS506_03143 or sace:GIY23_15780.

Phosphonate and phosphinate metabolism
- N-Adpt + H2O + 3 ATP + 2 L-Alanine <-> N-Acetyldemethylphosphinothricin tripeptide + 3 PPi + 3 AMP + 6 H+ in the cytosol. N-acetyldemethylphosphinothricin:L-alanine:L-alanine ligase(AMP-forming), encoded by ag:CAJ14039.

superpathway of seleno-compound metabolism
- O-Acetyl-L-serine + Selenide <-> Selenocysteine + Acetate in the cytosol. O3-Acetyl-L-serine acetate-lyase (adding hydrogen sulfide) (EC 2.5.1.47), encoded by mkn:MKAN_04640 or nfa:PNF1_240 or mit:OCO_03890 or pfla:Pflav_073950.

Butirosin and neomycin biosynthesis
- NAD + FMNH2 <-> NADH + FMN + H+ in the cytosol. FMNH2:NAD+ oxidoreductase (EC 1.5.1.-, 1.5.1.29, 1.5.1.39), encoded by ldb:Ldb2060 or erz:ER308_20105.
- NADPH + FMN + H+ <-> NADP + FMNH2 in the cytosol. FMN reductase (EC 1.5.1.-, 1.5.1.29, 1.5.1.38), encoded by mdx:BTO20_15155 or arh:AHiyo8_35660 or erz:ER308_20105.

Ethylbenzene degradation
- Benzoyl acetyl-CoA + CoA <-> Benzoyl-CoA + Acetyl-CoA in the cytosol. R05506 (EC 2.3.1.-, 2.3.1.16), encoded by mmi:MMAR_4740 or mce:MCAN_28181 or mmal:CKJ54_19175 or mmm:W7S_03540 or mpa:MAP_2646c.

methanol oxidation to carbon dioxide
- (1S,2R,3R,4S,5S,6R)-2,3,4,5,6-pentahydroxycyclohexyl 2-{[N-acetyl-S-(hydroxymethyl)-L-cysteinyl]amino}-2-deoxy-alpha-D-glucopyranoside + NAD <-> S-Formylmycothiol + NADH + H+ in the cytosol. S-(Hydroxymethyl)Mycothiol:Nad+ Oxidoreductase (EC 1.1.1.306), encoded by bfa:Bfae_21860 or mmal:CKJ54_09665.

Puromycin biosynthesis
- N6,N6,O-Trimethylpuromycin-5'-phosphate + Acetyl-CoA -> N-Acetyl-N6,N6,O-tridemethylpuromycin-5'-phosphate + CoA + H+ in the cytosol. rxn03942 (EC 2.3.-.-), encoded by ag:AAA64928.
- N-Acetylpuromycin + H2O <-> Puromycin + Acetate in the cytosol. R05677, encoded by ag:CAA63158.

Aminoacyl-tRNA biosynthesis
- Glu-tRNA(Gln) + H2O + ATP + L-Glutamine <-> Gln-tRNA(Gln) + ADP + Phosphate + L-Glutamate + H+ in the cytosol. Glu-Trna(Gln):L-Glutamine Amido-Ligase(Adp-Forming) (EC 6.3.5.7), encoded by mhad:B586_15740 or ert:EUR_22340 or mit:OCO_36780 or mkn:MKAN_23500.
- Asn-tRNA(Asn) + ADP + Phosphate + L-Glutamate + 2 H+ <-> Asp-tRNA(Asn) + H2O + ATP + L-Glutamine in the cytosol. Asp-tRNA(Asn):L-glutamine amido-ligase (ADP-forming) (EC 6.3.5.6), encoded by mhad:B586_15740 or ert:EUR_22340 or mit:OCO_36780 or mkn:MKAN_23500.

trehalose degradation I (low osmolarity)
- H2O + Trehalose 6-phosphate <-> beta-D-Glucose + beta-D-Glucose 6-phosphate in the cytosol. R06113 (EC 3.2.1.122, 3.2.1.93), encoded by elp:P12B_c3817.

base-degraded thiamine salvage
- NH3 + Toxopyrimidine -> (4-amino-2-methylpyrimidin-5-yl)methanaminium + H2O + H+ in the cytosol. 4-amino-5-aminomethyl-2-methylpyrimidine aminohydrolase (EC 3.5.99.2), encoded by lpil:LIP_2298.

Biosynthesis of siderophore group nonribosomal peptides
- Isochorismate -> Pyruvate + SALC in the cytosol. Isochorismate Pyruvate-Lyase (Salicylate-Forming) (EC 4.2.99.21), encoded by amr:AM1_2333 or mmi:MMAR_3706.

Tropane, piperidine and pyridine alkaloid biosynthesis
- (E)-Cinnamoyl-CoA + PLCT <-> (R)-Phenyllactyl-CoA + H+ + (E)-Cinnamate in the cytosol. (E)-cinnamoyl-CoA:(R)-phenyllactate CoA-transferase (EC 2.8.3.17), encoded by pcol:F1325_16665 or cby:CLM_3725 or piv:NCTC13079_00074.

sulfide oxidation III (persulfide dioxygenase)
- S-Sulfanylglutathione + H2O + O2 -> GSH + H+ + Sulfite in the cytosol. S-sulfanylglutathione:oxygen oxidoreductase (EC 1.13.11.18), encoded by hyr:BSY239_289.

phenazine-1-carboxylate biosynthesis
- L-Glutamine + Chorismate <-> 2-amino-2-deoxyisochorismic acid + L-Glutamate in the cytosol. (2S)-2-Amino-4-Deoxychorismate:L-Glutamate Aminotransferase (EC 2.6.1.86), encoded by mste:MSTE_00260.

staurosporine biosynthesis
- 3'-Demethylstaurosporine + S-Adenosyl-L-methionine <-> Staurosporine + S-Adenosyl-homocysteine + H+ in the cytosol. S-adenosyl-L-methionine:3'-demethylstaurosporine O-methyltransferase (EC 2.1.1.139), encoded by ag:BAC55218.

Biosynthesis of vancomycin group antibiotics
- dTDP-3-amino-2,3,6-trideoxy-D-threo-hexopyranos-4-ulose + S-Adenosyl-L-methionine -> dTDP-3-amino-2,3,6-trideoxy-C-methyl-D-erythro-hexopyranos-4-ulose + S-Adenosyl-homocysteine + H+ in the cytosol. rxn04476, encoded by ahm:TL08_05820.

bile acid 7alpha-dehydroxylation
- 7alpha,12alpha-Dihydroxy-3-oxochol-4-enoate -> 12alpha-Hydroxy-3-oxochola-4,6-dienoate + H2O in the cytosol. 7alpha,12alpha-dihydroxy-3-oxochol-4-enoate hydro-lyase (EC 4.2.1.106), encoded by ag:AAC45413.

Clavulanic acid biosynthesis
- Clavulanate-9-aldehyde + NADPH + H+ <-> Clavulanate + NADP in the cytosol. clavulanate:NADP+ oxidoreductase, encoded by svi:Svir_33490 or sclf:BB341_07840.

S-methyl-5'-thioadenosine degradation III
- H2O + H+ + 5-Methylthioadenosine <-> 5'-Deoxy-5'-methylthioinosine + NH3 in the cytosol. S-Methyl-5'-Thioadenosine Amidohydrolase (EC 3.5.4.31), encoded by sro:Sros_7586.

acetyl-CoA fermentation to butanoate II
- 3-Hydroxybutanoyl-CoA + NADP <-> NADPH + H+ + Acetoacetyl-CoA in the cytosol. (S)-3-Hydroxybutanoyl-CoA:NADP+ oxidoreductase (EC 1.1.1.157, 1.1.1.36), encoded by mfj:MFLOJ_27850.

4-hydroxymandelate degradation
- (S)-4-Hydroxymandelate <-> (R)-4-Hydroxymandelate in the cytosol. (S)-4-Hydroxymandelate racemase (EC 5.1.2.2), encoded by sya:A6768_08140.

gallate degradation II
- Gallate + O2 -> 2-Pyrone-4,6-dicarboxylate + H2O + H+ in the cytosol. Gallate:oxygen 3,4-oxidoreductase (decyclizing) (EC 1.13.11.3), encoded by mfj:MFLOJ_13290 or mkn:MKAN_25810.

citrate lyase activation
- ATP + Dephospho-CoA <-> 2'-(5''-triphosphoribosyl)-3'-dephospho-CoA + Adenine in the cytosol. Atp:3'-Dephospho-Coa 5-Triphosphoribosyltransferase (EC 2.4.2.52, 2.7.8.25), encoded by auh:AWM75_07060.

enterobacterial common antigen biosynthesis
- UDP-N-acetylglucosamine + Undecaprenylphosphate <-> Undecaprenyl diphospho N-acetyl-glucosamine + UMP in the cytosol. Udp-N-Acetyl-D-Glucosamine:Undecaprenyl-Phosphate N-Acetyl-D-Glucosamine Phosphotransferase (EC 2.7.8.33), encoded by mtu:Rv1302.

rebeccamycin biosynthesis
- 1,11-dichloro-12-(beta-D-glucopyranosyl)-12,13-dihydro-5H-indolo[2,3-a]pyrrolo[3,4-c]carbazole-5,7(6H)-dione + H2O <-> Dichloroarcyriaflavin A + beta-D-Glucose in the cytosol. 4'-demethylrebeccamycin D-glucose-lyase (EC 4.3.3.5), encoded by ag:BAC10673.

Lipoic acid metabolism
- Apoprotein + Octanoyl-ACP <-> Protein N6-(octanoyl)lysine + H+ + ACP in the cytosol. octanoyl-[acp]:protein N6-octanoyltransferase (EC 2.3.1.181), encoded by mit:OCO_22210.

superpathway of phospholipid biosynthesis I (bacteria)
- strcoa + Glycerol-3-phosphate <-> 1-octadecanoyl-sn-glycerol 3-phosphate + CoA in the cytosol. Acyl-Coa:Sn-Glycerol-3-Phosphate 1-O-Acyltransferase (EC 2.3.1.15), no gene assigned.

type IV lipoteichoic acid biosynthesis (S. pneumoniae)
- Choline [extracellular] <-> Choline [cytosol]. choline transport via diffusion (extracellular to periplasm), no gene assigned.

L-lysine biosynthesis I
- Pyruvate + L-Aspartate4-semialdehyde -> Dihydrodipicolinate + 2 H2O + H+ in the cytosol. L-Aspartate-4-Semialdehyde Hydro-Lyase (Adding Pyruvate And Cyclizing) (EC 4.2.1.52), no gene assigned.

iron reduction and absorption
- 2 Fe2+ [extracellular] <-> 2 Fe2+ [cytosol]. RXN-9458.ce, no gene assigned.

nitrogen fixation I (ferredoxin)
- 8 Reduced-ferredoxins + 16 H2O + 16 ATP + N2 <-> 8 Oxidized-ferredoxins + 16 ADP + 16 Phosphate + 2 NH3 + 6 H+ + H2 in the cytosol. NITROGENASE-RXN (EC 1.18.6.1), no gene assigned.